Phenylalanine, tyrosine and tryptophan biosynthesis in Homo sapiens
Subsystem of blankName (saracardoso/Metabolic_Models), a genome-scale metabolic model of Homo sapiens. It holds 106 reactions and 109 genes.

- O2 + phenylalanine + tetrahydrobiopterin → dihydrobiopterin + H2O + tyrosine in the cytosol. MAR03940 (EC 1.14.16.1), encoded by PAH. PMID 3298976, 4074362. Closed in the default model.
- O2 + tetrahydrobiopterin + tyrosine → dihydrobiopterin + H2O + L-dopa in the cytosol. MAR06728 (EC 1.14.16.2), encoded by TH. Closed in the default model.
- L-dopa + SAM → 3-O-methyldopa + H+ + SAH in the cytosol. MAR06730 (EC 2.1.1.6), encoded by COMT or LRRC51 or TOMT. PMID 12075857.
- H+ + L-dopa → CO2 + dopamine in the cytosol. MAR06731 (EC 4.1.1.28), encoded by DDC. Closed in the default model.
- H2O + salsolinol ⇌ acetaldehyde + dopamine in the cytosol. MAR06734, no gene assigned. PMID 8891913, 10556560, 8891913, 10556560, 8891913, 10556560.
- 3-methoxytyramine + acetaldehyde → H2O + N-methylsalsolinol in the cytosol. MAR06765, no gene assigned. PMID 8891913, 10556560, 8891913, 8891913, 10556560, 10556560. Closed in the default model.
- ascorbate + dopamine + O2 → dehydroascorbic acid + H2O + noradrenaline in the cytosol. MAR06741 (EC 1.14.17.1), encoded by DBH. Closed in the default model.
- noradrenaline + SAM → adrenaline + H+ + SAH in the cytosol. MAR06743 (EC 2.1.1.28), encoded by PNMT.
- adrenaline + H2O + O2 → 3,4-dihydroxymandelaldehyde + H2O2 + methylamine in the cytosol. MAR06745 (EC 1.4.3.4), encoded by MAOB or MAOA.
- 3,4-dihydroxymandelaldehyde + H2O + NAD+ → 3,4-dihydroxymandelate + 2 H+ + NADH in the cytosol. MAR06753 (EC 1.2.1.5), encoded by ALDH3B1 or ALDH3A1 or ALDH3B2 or ALDH1A3. PMID 10424772, 11958479, 3466164.
- 3,4-dihydroxymandelate + SAM → H+ + SAH + vanillylmandelate in the cytosol. MAR06755 (EC 2.1.1.6), encoded by COMT or LRRC51 or TOMT. Closed in the default model.
- 3,4-dihydroxymandelaldehyde + H2O + NADP+ → 3,4-dihydroxymandelate + 2 H+ + NADPH in the cytosol. MAR06754 (EC 1.2.1.5), encoded by ALDH3B1 or ALDH3A1 or ALDH3B2 or ALDH1A3. PMID 11790142, 12604221. Closed in the default model.
- 3,4-dihydroxymandelaldehyde + H+ + NADH ⇌ 3,4-dihydroxyphenylethyleneglycol + NAD+ in the cytosol. MAR06756 (EC 1.1.1.1), encoded by ADHFE1 or ADH6 or ADH1A or ADH7 or ADH1B or ADH5 or ADH4 or ADH1C.
- adrenaline + SAM → H+ + L-metanephrine + SAH in the cytosol. MAR06746 (EC 2.1.1.6), encoded by COMT or LRRC51 or TOMT.
- H2O + L-metanephrine + O2 → 3-methoxy-4-hydroxyphenylglycolaldehyde + H2O2 + methylamine in the cytosol. MAR06747 (EC 1.4.3.4), encoded by MAOB or MAOA. Closed in the default model.
- 3-methoxy-4-hydroxyphenylglycolaldehyde + H2O + NAD+ → 2 H+ + NADH + vanillylmandelate in the cytosol. MAR06748 (EC 1.2.1.5), encoded by ALDH3B1 or ALDH3A1 or ALDH3B2 or ALDH1A3. PMID 17379813, 18621017.
- 3-methoxy-4-hydroxyphenylglycolaldehyde + H2O + NADP+ → 2 H+ + NADPH + vanillylmandelate in the cytosol. MAR06749 (EC 1.2.1.5), encoded by ALDH3B1 or ALDH3A1 or ALDH3B2 or ALDH1A3. PMID 17379813, 18621017. Closed in the default model.
- noradrenaline + SAM → H+ + normetanephrine + SAH in the cytosol. MAR06750 (EC 2.1.1.6), encoded by COMT or LRRC51 or TOMT.
- H2O + normetanephrine + O2 → 3-methoxy-4-hydroxyphenylglycolaldehyde + H+ + H2O2 + NH3 in the cytosol. MAR06751 (EC 1.4.3.4), encoded by MAOB or MAOA.
- H2O + noradrenaline + O2 → 3,4-dihydroxymandelaldehyde + H+ + H2O2 + NH3 in the cytosol. MAR06752 (EC 1.4.3.4), encoded by MAOB or MAOA.
- dopamine + H2O + O2 → 3,4-dihydroxyphenylacetaldehyde + H+ + H2O2 + NH3 in the cytosol. MAR06758 (EC 1.4.3.4, 1.4.3.6, 1.4.3.21, 1.4.3.22), encoded by AOC1 or MAOB or AOC3 or AOC2 or MAOA.
- 3,4-dihydroxyphenylacetaldehyde + H2O + NAD+ → 3,4-dihydroxyphenylacetate + 2 H+ + NADH in the cytosol. MAR06760 (EC 1.2.1.5), encoded by ALDH3B1 or ALDH3A1 or ALDH3B2 or ALDH1A3. Closed in the default model.
- 3,4-dihydroxyphenylacetate + SAM → H+ + homovanillate + SAH in the cytosol. MAR06762 (EC 2.1.1.6), encoded by COMT or LRRC51 or TOMT.
- 3,4-dihydroxyphenylacetaldehyde + H2O + NADP+ → 3,4-dihydroxyphenylacetate + 2 H+ + NADPH in the cytosol. MAR06761 (EC 1.2.1.5), encoded by ALDH3B1 or ALDH3A1 or ALDH3B2 or ALDH1A3.
- dopamine + SAM → 3-methoxytyramine + H+ + SAH in the cytosol. MAR06763 (EC 2.1.1.6), encoded by COMT or LRRC51 or TOMT.
- 3-methoxytyramine + H2O + O2 → 3-methoxy-4-hydroxyphenylacetaldehyde + H+ + H2O2 + NH3 in the cytosol. MAR06764 (EC 1.4.3.4), encoded by MAOB or MAOA. Closed in the default model.
- 3-methoxy-4-hydroxyphenylacetaldehyde + H2O + NAD+ → 2 H+ + homovanillate + NADH in the cytosol. MAR06766 (EC 1.2.1.5), encoded by ALDH3B1 or ALDH3A1 or ALDH3B2 or ALDH1A3. PMID 17379813, 18621017. Closed in the default model.
- 3-methoxy-4-hydroxyphenylacetaldehyde + H2O + NADP+ → 2 H+ + homovanillate + NADPH in the cytosol. MAR06767 (EC 1.2.1.5), encoded by ALDH3B1 or ALDH3A1 or ALDH3B2 or ALDH1A3. PMID 1898068. Closed in the default model.
- dopamine + H2O2 → dopamine-O-quinone + 2 H2O in the cytosol. MAR06808 (EC 1.11.1.7), encoded by PRDX6 or EPX or PXDN or PXDNL or LPO. PMID 9164836. Closed in the default model.
- 5-S-glutathionyl-dopamine ⇌ dopamine-O-quinone + GSH in the cytosol. MAR06811 (EC 2.5.1.18), encoded by MGST1 or GSTO2 or GSTP1 or MGST2 or GSTT2 or GSTZ1 or GSTT2B or GSTM1 or GSTM5 or GSTM3 or MGST3 or GSTO1 or HPGDS or GSTM4 or GSTA4 or GSTA3 or GSTA5 or GSTK1 or GSTM2 or GSTA1 or GSTA2. PMID 9164836, 10903891.
- dopamine-O-quinone + H2O2 → dopaminochrome + H+ + 2 H2O in the cytosol. MAR06813 (EC 1.11.1.7, 1.11.1.8, 1.11.2.2), encoded by MPO or TPO or PRDX6 or EPX or LPO. Closed in the default model.
- dopaminochrome + H+ + NADPH ⇌ leukoaminochrome + NADP+ in the cytosol. MAR06817 (EC 1.6.5.5), encoded by CRYZ. PMID 9164836.
- 5-S-glutathionyl-L-dopa ⇌ GSH + L-dopaquinone in the cytosol. MAR06883 (EC 2.5.1.18), encoded by MGST1 or GSTO2 or GSTP1 or MGST2 or GSTT2 or GSTZ1 or GSTT2B or GSTM1 or GSTM5 or GSTM3 or MGST3 or GSTO1 or HPGDS or GSTM4 or GSTA4 or GSTA3 or GSTA5 or GSTK1 or GSTM2 or GSTA1 or GSTA2. PMID 10903891, 10903891, 10903891, 10903891.
- 2-carboxy-2,3-dihydro-5,6-dihydroxyindole + L-dopaquinone → L-dopa + L-dopachrome in the cytosol. MAR06876, no gene assigned. PMID 11744399. Closed in the default model.
- L-dopachrome → 5,6-dihydroxyindole-2-carboxylate in the cytosol. MAR06888 (EC 5.3.3.12), encoded by DCT. Closed in the default model.
- 2 H+ + O2 + tyrosine → H2O + L-dopa in the cytosol. MAR06729 (EC 1.14.18.1), encoded by TYR. Closed in the default model.
- AKG + tyrosine → 4-hydroxyphenylpyruvate + glutamate in the cytosol. MAR06768 (EC 2.6.1.1, 2.6.1.5, 2.6.1.57), encoded by GOT1 or GOT2 or TAT. PMID 15865, 3207426, 4396841, 7719646, 7999802.
- 4-hydroxyphenylpyruvate + O2 → CO2 + homogentisate in the cytosol. MAR06772 (EC 1.13.11.27), encoded by HPD. PMID 2014797, 3037254, 4627454. Closed in the default model.
- homogentisate + O2 → 4-maleylacetoacetate + H+ in the cytosol. MAR06774 (EC 1.13.11.5), encoded by HGD. PMID 7705358, 9244427.
- 4-maleylacetoacetate → fumarylacetoacetate in the cytosol. MAR06776 (EC 5.2.1.2), encoded by GSTZ1.
- fumarylacetoacetate + H2O → acetoacetate + fumarate + H+ in the cytosol. MAR06778 (EC 3.7.1.2), encoded by FAH. PMID 8364576.
- 4-hydroxyphenylpyruvate + H+ + NADH → 4-hydroxyphenyllactate + NAD+ in the cytosol. MAR06782 (EC 1.1.1.222, 1.1.1.237), no gene assigned.
- 4-hydroxyphenyllactate → 4-coumarate + H2O in the cytosol. MAR06783, no gene assigned.
- 4-coumarate + ATP + CoA → 4-coumaroyl-CoA + AMP + PPi in the cytosol. MAR06784 (EC 6.2.1.12), no gene assigned.
- 4-coumaroyl-CoA + CoA + H2O + NAD+ → 4-hydroxybenzoyl-CoA + acetyl-CoA + H+ + NADH in the cytosol. MAR06785, no gene assigned.
- 4-hydroxybenzoyl-CoA + H2O → 4-hydroxybenzoate + CoA + H+ in the cytosol. MAR06786 (EC 3.1.2.23), no gene assigned.
- 4-hydroxy-2-quinolinecarboxylic acid + glutamate + H2O ⇌ AKG + kynurenine in the cytosol. MAR04222 (EC 2.6.1.7), encoded by AADAT or KYAT3 or KYAT1. PMID 10756023, 10756023.
- 3-hydroxy-L-kynurenine + AKG → 4-(2-amino-3-hydroxyphenyl)-2,4-dioxobutanoate + glutamate in the cytosol. MAR04244 (EC 2.6.1.7), encoded by AADAT or KYAT3 or KYAT1. PMID 1017797. Closed in the default model.
- 4-(2-amino-3-hydroxyphenyl)-2,4-dioxobutanoate → H2O + xanthurenate in the cytosol. MAR04245, no gene assigned. PMID 18124509, 6027578. Closed in the default model.
- 3-hydroxy-L-kynurenine + AKG ⇌ glutamate + H2O + xanthurenate in the cytosol. MAR04246 (EC 2.6.1.7), encoded by AADAT or KYAT3 or KYAT1. PMID 10559215, 8908429.
- AKG + phenylalanine ⇌ glutamate + phenylpyruvate in the cytosol. MAR06725 (EC 2.6.1.1, 2.6.1.5, 2.6.1.57), encoded by GOT1 or GOT2 or TAT.
- O2 + phenylpyruvate → 2-hydroxyphenylacetate + CO2 in the cytosol. MAR06726 (EC 1.13.11.27), encoded by HPD.
- H2O + kynurenine → alanine + anthranilate + H+ in the cytosol. MAR04224 (EC 3.7.1.3), encoded by KYNU. PMID 12850267, 2243296, 2732805, 377059, 501446, 6027578, 6466295.
- 2 H+ + kynurenine + UDP-glucuronate → 3-hydroxykynurenine-O-beta-D-glucoside + UDP in the cytosol. MAR06720, no gene assigned. Closed in the default model.
- 3-hydroxykynurenine-O-beta-D-glucoside + NADH → 4-(2-amino-3-hydroxyphenyl)-4-oxobutanoic acid-O-glucoside + NAD+ + NH3 in the cytosol. MAR06721 (EC 3.5.4.-), no gene assigned. PMID 10409626. Closed in the default model.
- H2O + O2 + tyrosine → 4-hydroxyphenylpyruvate + H+ + H2O2 + NH3 in the cytosol. MAR06770 (EC 1.4.3.2), encoded by IL4I1. PMID 15865, 3207426, 4396841, 7719646, 7999802.
- H+ + tyrosine → CO2 + tyramine in the cytosol. MAR06787 (EC 4.1.1.28), encoded by DDC.
- H2O + O2 + tyramine → 4-hydroxyphenylacetaldehyde + H+ + H2O2 + NH3 in the cytosol. MAR06789 (EC 1.4.3.4, 1.4.3.21), encoded by AOC1 or MAOB or AOC3 or AOC2 or MAOA.
- 4-hydroxyphenylacetaldehyde + H2O + NAD+ → 4-hydroxyphenylacetate + 2 H+ + NADH in the cytosol. MAR06790 (EC 1.2.1.5), encoded by ALDH3B1 or ALDH3A1 or ALDH3B2 or ALDH1A3.
- 4-hydroxyphenylacetaldehyde + H2O + NADP+ → 4-hydroxyphenylacetate + 2 H+ + NADPH in the cytosol. MAR06791 (EC 1.2.1.5), encoded by ALDH3B1 or ALDH3A1 or ALDH3B2 or ALDH1A3. Closed in the default model.
- O2 + tyrosine → H2O + L-dopaquinone in the cytosol. MAR06874 (EC 1.14.18.1), encoded by TYR. Closed in the default model.
- O2 + tryptophan → L-formylkynurenine in the cytosol. MAR04214 (EC 1.13.11.11, 1.13.11.52), encoded by IDO1 or TDO2 or IDO2. PMID 10564724, 446865, 7514170.
- H2O + L-formylkynurenine → formate + H+ + kynurenine in the cytosol. MAR04216 (EC 3.5.1.49, 3.5.1.9), encoded by AFMID. Closed in the default model.
- H2O + L-formylkynurenine → alanine + formylanthranilate + H+ in the cytosol. MAR04218 (EC 3.7.1.3), encoded by KYNU. PMID 11354681, 162555, 17334708, 1772066.
- formylanthranilate + H2O → anthranilate + formate + H+ in the cytosol. MAR04219 (EC 3.5.1.9), encoded by AFMID. PMID 4140137, 4190298.
- 3-hydroxy-L-kynurenine + H2O + NADP+ → H+ + kynurenine + NADPH + O2 in the cytosol. MAR04220 (EC 1.14.13.9), encoded by KMO. Closed in the default model.
- 3-hydroxy-L-kynurenine + H2O → 3-hydroxyanthranilate + alanine in the cytosol. MAR04225 (EC 3.7.1.3), encoded by KYNU.
- 2-amino-3-carboxymuconate semialdehyde + H+ → 2-aminomuconate semialdehyde + CO2 in the cytosol. MAR04231 (EC 4.1.1.45), encoded by ACMSD. PMID 12140278.
- 2-aminomuconate semialdehyde ⇌ H+ + H2O + picolinic acid in the cytosol. MAR04232, no gene assigned. PMID 9291104.
- 2-aminomuconate semialdehyde + H2O + NAD+ → 2-aminomuconate + 2 H+ + NADH in the cytosol. MAR04233 (EC 1.2.1.32), no gene assigned. Closed in the default model.
- 2-aminomuconate + H2O + NADPH → 2-oxoadipate + NADP+ + NH3 in the cytosol. MAR04235 (EC 1.5.1.-), no gene assigned. Closed in the default model.
- glutaryl-CoA + H+ + ubiquinone → CO2 + crotonyl-CoA + ubiquinol in the mitochondria. MAR04242 (EC 1.3.8.6), encoded by GCDH. PMID 3081514.
- FAD + glutaryl-CoA + H+ → CO2 + crotonyl-CoA + FADH2 in the mitochondria. MAR04243 (EC 1.3.8.6), encoded by GCDH.
- H+ + tryptophan → CO2 + tryptamine in the cytosol. MAR06707 (EC 4.1.1.28), encoded by DDC.
- H2O + O2 + tryptamine → H+ + H2O2 + indole-3-acetaldehyde + NH3 in the cytosol. MAR06713 (EC 1.4.3.4, 1.4.3.22), encoded by AOC1 or MAOB or MAOA.
- H2O + indole-3-acetaldehyde + NAD+ → 2 H+ + indoleacetate + NADH in the cytosol. MAR06714 (EC 1.2.1.3), encoded by ALDH3A2 or ALDH2 or ALDH1B1 or ALDH9A1 or ALDH7A1.
- 5-hydroxy-L-tryptophan + O2 → 5-hydroxy-N-formylkynurenine in the cytosol. MAR06716 (EC 1.13.11.52), encoded by IDO1 or IDO2. Closed in the default model.
- 5-hydroxy-N-formylkynurenine + H2O → 5-hydroxykynurenine + formate + H+ in the cytosol. MAR06717 (EC 3.5.1.9), encoded by AFMID. Closed in the default model.
- 5-hydroxykynurenine + H+ → 5-hydroxykynurenamine + CO2 in the cytosol. MAR06718 (EC 4.1.1.28), encoded by DDC. Closed in the default model.
- 5-hydroxykynurenamine + O2 → 4,6-dihydroxyquinoline + H+ + H2O2 + NH3 in the cytosol. MAR06719 (EC 1.4.3.4), encoded by MAOB or MAOA. Closed in the default model.
- salsolinol + SAM → H+ + N-methylsalsolinol + SAH in the cytosol. MAR06736 (EC 2.1.1.6), encoded by COMT or LRRC51 or TOMT. PMID 10556560, 8891913, 10556560, 8891913, 10556560, 8891913, 10556560, 8891913. Closed in the default model.
- H2O + salsolinol-1-carboxylate → dopamine + pyruvate in the cytosol. MAR06738, no gene assigned. PMID 10556560, 10556560, 8891914, 8891914, 8891914, 10556560. Closed in the default model.
- salsolinol-1-carboxylate → 1,2-dehydrosalsolinol + CO2 + 2 H+ in the cytosol. MAR06740 (EC 4.1.1.28), encoded by DDC. PMID 10556560, 8891913, 10556560, 8891913, 10556560, 8891913, 10556560, 8891913. Closed in the default model.
- 4,6,7-trihydroxy-1,2,3,4-tetrahydroisoquinoline + H2O → formaldehyde + noradrenaline in the cytosol. MAR06742, no gene assigned. PMID 8891913. Closed in the default model.
- 6,7-dihydroxy-1,2,3,4-tetrahydroisoquinoline + H2O → dopamine + formaldehyde in the cytosol. MAR06807, no gene assigned. PMID 8891913. Closed in the default model.
- 3,5-diiodo-L-thyronine + NADPH → 3-monoiodo-L-thyronine + iodide + NADP+ in the endoplasmic reticulum. MAR06849 (EC 1.97.1.10), encoded by DIO2 or DIO1. Closed in the default model.
- 3,5-diiodo-L-thyronine + iodide + NADP+ → NADPH + triiodothyronine in the endoplasmic reticulum. MAR06841 (EC 1.97.1.10), encoded by DIO2 or DIO1. Closed in the default model.
- 2-carboxy-2,3-dihydro-5,6-dihydroxyindole + H+ → L-dopaquinone in the cytosol. MAR06875, no gene assigned. PMID 11744399. Closed in the default model.
- 5-S-cysteinyldopa → cysteine + L-dopaquinone in the cytosol. MAR06877, no gene assigned. PMID 8931873, 8819121, 8819121, 8931873, 8819121, 8931873. Closed in the default model.
- O2 + phenylalanine → 2-phenylacetamide + CO2 + H2O in the cytosol. MAR07628 (EC 1.11.1.7), encoded by PRDX6 or EPX or PXDN or PXDNL or LPO.
- 2-phenylacetamide + H2O → H+ + NH3 + phenylacetate in the cytosol. MAR07756 (EC 3.5.1.4), encoded by FAAH2.
- ATP + CoA + phenylacetate → AMP + phenylacetyl-CoA + PPi in the cytosol. MAR08794, no gene assigned.
- glutamine + phenylacetyl-CoA → CoA + phenylacetylglutamine in the cytosol. MAR08795, no gene assigned.
- glycine + phenylacetyl-CoA → CoA + H+ + phenylacetylglycine in the cytosol. MAR08796 (EC 2.3.1.13), encoded by GLYAT. Closed in the default model.
- O2 + phenylalanine + tetrahydrobiopterin → 4alpha-hydroxytetrahydrobiopterin + tyrosine in the cytosol. MAR08539 (EC 1.14.16.1), encoded by PAH. Closed in the default model.
- 3,3-diiodo-L-thyronine + iodide + NADP+ ⇌ NADPH + triiodothyronine in the cytosol. MAR06826 (EC 1.97.1.10, 1.97.1.11), encoded by DIO3 or DIO2 or DIO1.
- iodide + NADP+ + triiodothyronine ⇌ NADPH + thyroxine in the cytosol. MAR06854 (EC 1.97.1.10), encoded by DIO2 or DIO1.
- 3,3-diiodo-L-thyronine + PAPS → 3,3-diiodo-L-thyronine-4-O-sulfate + H+ + PAP in the cytosol. MAR06829 (EC 2.8.2.-), encoded by NDST1 or UST or CHST10 or CHST8 or SULT4A1 or CHST5 or HS6ST1 or NDST4 or CHST4 or CHST7 or HS2ST1 or CHST9 or GAL3ST2 or NDST3 or NDST2 or HS6ST2 or SULT1B1 or CHST2 or GAL3ST3 or CHST6 or HS6ST3 or GAL3ST4 or SULT1C4 or SULT1C2. PMID 10199779, 9463486, 8767510, 11397879, 12039030. Closed in the default model.
- 3,3-diiodo-L-thyronine-4-O-sulfate + H2O → 3,3-diiodo-L-thyronine + H+ + sulfate in the cytosol. MAR06831 (EC 3.1.6.2), encoded by STS. PMID 8767510, 2765556, 7263841, 11861502, 3988241. Closed in the default model.
- 3,3-diiodo-L-thyronine + iodide + NADP+ ⇌ NADPH + reverse triiodthyronine in the cytosol. MAR06834 (EC 1.97.1.10), encoded by DIO2 or DIO1.
- PAPS + reverse triiodthyronine → 3,5,3-triiodothyronine-4-sulfate + H+ + PAP in the cytosol. MAR06838 (EC 2.8.2.-), encoded by SULT1B1 or SULT1C2. PMID 10199779, 9463486, 8767510, 11397879, 12039030. Closed in the default model.
- 3,5,3-triiodothyronine-4-sulfate + H2O → H+ + reverse triiodthyronine + sulfate in the cytosol. MAR06839 (EC 3.1.6.2), encoded by STS. PMID 3988241, 8767510, 2765556, 7263841, 11861502. Closed in the default model.
- 3,5-diiodo-L-thyronine + PAPS → 3,5-diiodo-L-thyronine-4-O-sulfate + H+ + PAP in the cytosol. MAR06844 (EC 2.8.2.-), encoded by SULT1B1 or SULT1C2. PMID 10199779, 9463486, 8767510, 11397879, 12039030. Closed in the default model.
- 3,5-diiodo-L-thyronine-4-O-sulfate + H2O → 3,5-diiodo-L-thyronine + H+ + sulfate in the cytosol. MAR06845 (EC 3.1.6.2), encoded by STS. PMID 3988241, 8767510, 2765556, 7263841, 11861502. Closed in the default model.
- 3-monoiodo-L-thyronine + PAPS → 3-monoiodo-L-thyronine-4-O-sulfate + H+ + PAP in the cytosol. MAR06850 (EC 2.8.2.-), encoded by SULT1B1 or SULT1C2. PMID 10199779, 9463486, 8767510, 11397879, 12039030. Closed in the default model.
- 3-monoiodo-L-thyronine-4-O-sulfate + H2O → 3-monoiodo-L-thyronine + H+ + sulfate in the cytosol. MAR06851 (EC 3.1.6.2), encoded by STS. PMID 3988241, 8767510, 2765556, 7263841, 11861502. Closed in the default model.

Genes: PAH, IDO1, TDO2, IDO2, AFMID, KYNU, KMO, AADAT, KYAT3, KYAT1, ACMSD, GCDH, DDC, AOC1, MAOB, MAOA, ALDH3A2, ALDH2, ALDH1B1, ALDH9A1, ALDH7A1, GOT1, GOT2, TAT, HPD, TH, TYR, COMT, LRRC51, TOMT, DBH, PNMT, ALDH3B1, ALDH3A1, ALDH3B2, ALDH1A3, ADHFE1, ADH6, ADH1A, ADH7, ADH1B, ADH5, ADH4, ADH1C, AOC3, AOC2, IL4I1, HGD, GSTZ1, FAH, PRDX6, EPX, PXDN, PXDNL, LPO, MGST1, GSTO2, GSTP1, MGST2, GSTT2, GSTT2B, GSTM1, GSTM5, GSTM3, MGST3, GSTO1, HPGDS, GSTM4, GSTA4, GSTA3, GSTA5, GSTK1, GSTM2, GSTA1, GSTA2, MPO, TPO, CRYZ, DIO3, DIO2, DIO1, NDST1, UST, CHST10, CHST8, SULT4A1, CHST5, HS6ST1, NDST4, CHST4, CHST7, HS2ST1, CHST9, GAL3ST2, NDST3, NDST2, HS6ST2, SULT1B1, CHST2, GAL3ST3, CHST6, HS6ST3, GAL3ST4, SULT1C4, SULT1C2, STS, DCT, FAAH2, GLYAT